Glycerophospholipid metabolism in Lactobacillus helveticus
Subsystem of Lactobacillus helveticus strain D75 (Tjmoutinho/Lactobacillus), a genome-scale metabolic model of Lactobacillus helveticus. It holds 9 reactions and 22 genes.
The model file names no subsystems; reactions are grouped by the subsystem or pathway that their identifiers have in BiGG, VMH, KEGG or MetaCyc, so a group may be only a fragment of its pathway.

1. sn-Glycero-3-phosphocholine glycerophosphohydrolase (rxn00758_c), EC 3.1.4.2, 3.1.4.46
   H2O + Glycerophosphocholine => H+ + Glycerol-3-phosphate + Choline  (cytosol)
   Genes: 1587__SBML_DOT2SBML_DOT__peg_._1046 or 1587__SBML_DOT2SBML_DOT__peg_._2691 or 1587__SBML_DOT2SBML_DOT__peg_._2692 or 1587__SBML_DOT2SBML_DOT__peg_._2693 or 1587__SBML_DOT2SBML_DOT__peg_._2699 or 1587__SBML_DOT2SBML_DOT__peg_._3092 or 1587__SBML_DOT2SBML_DOT__peg_._369 or 1587__SBML_DOT2SBML_DOT__peg_._891 or 1587__SBML_DOT2SBML_DOT__peg_._892 or 1587__SBML_DOT2SBML_DOT__peg_._893 or 1587__SBML_DOT2SBML_DOT__peg_._894 or 1587__SBML_DOT2SBML_DOT__peg_._895 or 1587__SBML_DOT2SBML_DOT__peg_._896

2. sn-Glycerol-3-phosphate:NADP+ 2-oxidoreductase (rxn00612_c), EC 1.1.1.94
   NADP + Glycerol-3-phosphate <=> NADPH + H+ + Glycerone-phosphate  (cytosol)
   Genes: 1587__SBML_DOT2SBML_DOT__peg_._597 or 1587__SBML_DOT2SBML_DOT__peg_._597

3. sn-Glycerol-3-phosphate:NAD+ 2-oxidoreductase (rxn00611_c), EC 1.1.1.8, 1.1.1.94
   NAD + Glycerol-3-phosphate <=> NADH + H+ + Glycerone-phosphate  (cytosol)
   Genes: 1587__SBML_DOT2SBML_DOT__peg_._597 or 1587__SBML_DOT2SBML_DOT__peg_._597

4. Acyl-CoA:glycerone-phosphate O-acyltransferase (rxn05919_c), EC 2.3.1.42
   Glycerone-phosphate + Acyl-CoA <=> CoA + Acylglycerone phosphate  (cytosol)
   Genes: 1587__SBML_DOT2SBML_DOT__peg_._2389 or 1587__SBML_DOT2SBML_DOT__peg_._2390

5. sn-Glycero-3-phosphoethanolamine glycerophosphohydrolase (rxn01073_c), EC 3.1.4.2, 3.1.4.46
   H2O + Glycerophosphoethanolamine <=> H+ + Glycerol-3-phosphate + Aminoethanol  (cytosol)
   Genes: 1587__SBML_DOT2SBML_DOT__peg_._1046 or 1587__SBML_DOT2SBML_DOT__peg_._2691 or 1587__SBML_DOT2SBML_DOT__peg_._2692 or 1587__SBML_DOT2SBML_DOT__peg_._2693 or 1587__SBML_DOT2SBML_DOT__peg_._2699 or 1587__SBML_DOT2SBML_DOT__peg_._3092 or 1587__SBML_DOT2SBML_DOT__peg_._369 or 1587__SBML_DOT2SBML_DOT__peg_._891 or 1587__SBML_DOT2SBML_DOT__peg_._892 or 1587__SBML_DOT2SBML_DOT__peg_._893 or 1587__SBML_DOT2SBML_DOT__peg_._894 or 1587__SBML_DOT2SBML_DOT__peg_._895 or 1587__SBML_DOT2SBML_DOT__peg_._896

6. CTP:sn-glycerol-3-phosphate cytidylyltransferase (rxn00621_c), EC 2.7.7.39
   CTP + Glycerol-3-phosphate <=> PPi + CDPglycerol  (cytosol)
   Genes: 1587__SBML_DOT2SBML_DOT__peg_._378

7. ethanolamine ammonia-lyase (acetaldehyde-forming) (rxn00539_c), EC 4.3.1.7
   Aminoethanol <=> NH3 + Acetaldehyde  (cytosol)
   Genes: 1587__SBML_DOT2SBML_DOT__peg_._240 or 1587__SBML_DOT2SBML_DOT__peg_._241 or 1587__SBML_DOT2SBML_DOT__peg_._3136

8. ATP:choline phosphotransferase (rxn00751_c), EC 2.7.1.32
   ATP + Choline <=> ADP + H+ + Phosphocholine  (cytosol)
   Genes: 1587__SBML_DOT2SBML_DOT__peg_._2453

9. CTP:ethanolamine-phosphate cytidylyltransferase (rxn01479_c), EC 2.7.7.14
   CTP + Phosphoethanolamine <=> PPi + CDPethanolamine  (cytosol)
   Genes: 1587__SBML_DOT2SBML_DOT__peg_._1219